Propanoate metabolism in Methylomonas koyamae
Subsystem of mko_drift_model_from_modelseed (xinlia/BuildGEM), a genome-scale metabolic model of Methylomonas koyamae. It holds 4 reactions and 6 genes.
The model file names no subsystems; reactions are grouped by the subsystem or pathway that their identifiers have in BiGG, VMH, KEGG or MetaCyc, so a group may be only a fragment of its pathway.

1. propanoyl-CoA:formate C-propanoyltransferase, EC 2.3.1.-, 2.3.1.54
   CoA + 2-Oxobutyrate <=> Formate + Propionyl-CoA  (cytosol)
   Genes: WP_221053762.1

2. propanoyl-CoA:phosphate propanoyltransferase, EC 2.3.1.-, 2.3.1.222, 2.3.1.8
   Phosphate + Propionyl-CoA <=> CoA + Propionyl phosphate  (cytosol)
   Genes: WP_221053374.1

3. Propionyladenylate:CoA propionyltransferase, EC 6.2.1.1, 6.2.1.17
   CoA + Propionyladenylate => AMP + H+ + Propionyl-CoA  (cytosol)
   Genes: WP_221052993.1

4. Propane-1,3-diol:NAD+ 1-oxidoreductase, EC 1.1.1.1, 1.1.1.202
   NADH + H+ + Propanal <=> NAD + Optal  (cytosol)
   Genes: WP_221053851.1 or WP_221054313.1 or WP_221053820.1